Starch and sucrose metabolism in Streptococcus urinalis
Subsystem of 149016.0 (lanl/friendlyNets), a genome-scale metabolic model of Streptococcus urinalis. It holds 5 reactions and 4 genes.
The model file names no subsystems; reactions are grouped by the subsystem or pathway that their identifiers have in BiGG, VMH, KEGG or MetaCyc, so a group may be only a fragment of its pathway.

reaction | equation | compartment | EC | gene rule | PMID
rxn00695_c0: ATP:alpha-D-glucose-1-phosphate adenylyltransferase | ATP + Glucose-1-phosphate → ADPglucose + PPi | cytosol | 2.7.7.27 | VEF31782.1 and VEF31783.1 | -
rxn00606_c0: alpha,alpha-Trehalose-6-phosphate phosphoglucohydrolase | Trehalose 6-phosphate + H2O ⇌ D-glucose-6-phosphate + D-Glucose | cytosol | 3.2.1.122, 3.2.1.93 | VEF31003.1 | -
rxn08127_c0: Amylomaltase (maltotetraose) | Maltose + Maltotetraose ⇌ D-Glucose + Maltopentaose | cytosol | 2.4.1.25, 2.4.1.8, 3.2.1.20 | VEF32304.1 | -
rxn08128_c0: Amylomaltase (maltopentaose) | Maltose + Maltopentaose ⇌ Maltohexaose + D-Glucose | cytosol | 2.4.1.25, 2.4.1.8, 3.2.1.20 | VEF32304.1 | -
rxn08126_c0: Amylomaltase (maltotriose) | Amylotriose + Maltose ⇌ D-Glucose + Maltotetraose | cytosol | 2.4.1.25, 2.4.1.8, 3.2.1.20 | VEF32304.1 | -